A KEGG organism pathway
Organism: Bacillus spizizenii TU-B-10 (Prokaryotes > Bacteria > Bacilli > Bacillus)
The steps and any description are KEGG's general ones. This genome's genes are matched to them by orthology.

Reactions:
L-Glutamate => L-Glutamyl 5-phosphate. ATP + L-Glutamate <=> ADP + L-Glutamyl 5-phosphate (R00239, EC 2.7.2.11). Catalysed by glutamate 5-kinase: proB (GYO_1631), proJ (GYO_2218).
L-Glutamyl 5-phosphate => L-Glutamate 5-semialdehyde. L-Glutamate 5-semialdehyde + Orthophosphate + NADP+ <=> L-Glutamyl 5-phosphate + NADPH + H+ (R03313, EC 1.2.1.41). Catalysed by glutamate-5-semialdehyde dehydrogenase: proA (GYO_1632).

The pathway described above: Carbapenem biosynthesis - Bacillus spizizenii TU-B-10
KEGG pathway bst00332
Class: Metabolism > Biosynthesis of other secondary metabolites

Carbapenems are broad-spectrum beta-lactam antibiotics, which are often considered as the antibiotics of last resort. A naturally occurring carbapenem, thienamycin, was first discovered in Streptomyces cattleya. This diagram shows how a simple carbapenem, carbapenem-3-carboxylate, is synthesized from malonyl-CoA and pyrroline-5-carboxylate. For structurally complex carbapenems, such as thienamycin, olivanic acid, epi-thienamycin and carbapenems of the OA-6129 group, uncertainty remains about the mechanism and timing for the inversion of the C-5 carbapenam bridgehead, the desaturation of the C-2/C-3 bond and the attachment of the C-2 and C-6 side chains.
